Homologous recombination - Bartonella sp. A1379B
KEGG pathway bara03440
Organism: Bartonella sp. A1379B (Prokaryotes > Bacteria > Alphaproteobacteria > Bartonella)
Derived from the reference map by orthology, which does not show that the pathway is active here.
Class: Genetic Information Processing > Replication and repair

Genes:
  BA1379B_005630: exonuclease RecJ [K07462; EC 3.1.-.-]
  BA1379B_006300: single-strand binding protein [K03111]
  BA1379B_000030: DNA replication and repair protein RecF [K03629]
  BA1379B_007410: DNA replication and repair protein RecO [K03584]
  BA1379B_000430: DNA replication and repair protein RecR [K06187]
  BA1379B_003670: RecA protein [K03553]
  BA1379B_012410: DNA polymerase I [K02335; EC 2.7.7.7]
  BA1379B_010980: Holliday junction DNA helicase subunit RuvA [K03550]
  BA1379B_010990: Holliday junction DNA helicase subunit RuvB [K03551; EC 5.6.2.4]
  BA1379B_010970: Holliday junction endonuclease RuvC [K01159; EC 3.1.21.10]
  BA1379B_006080: ATP-dependent DNA helicase RecG [K03655; EC 5.6.2.4]
  BA1379B_006070: DNA polymerase III, alpha subunit [K02337; EC 2.7.7.7]
  BA1379B_000020: DNA polymerase III, beta subunit [K02338; EC 2.7.7.7]
  BA1379B_000450: DNA polymerase-3 subunit gamma/tau [K02343; EC 2.7.7.7]
  BA1379B_011950: DNA polymerase III, delta subunit [K02340; EC 2.7.7.7]
  BA1379B_005550: DNA polymerase III, delta prime subunit [K02341; EC 2.7.7.7]
  BA1379B_012400: DNA polymerase III, epsilon subunit [K02342; EC 2.7.7.7]
  BA1379B_007070: DNA polymerase III, chi subunit [K02339; EC 2.7.7.7]
  BA1379B_011360: replication restart DNA helicase PriA [K04066; EC 5.6.2.4]
